Leptolyngbya_sp.O-77 (paromita98/RECONSTRUCTION-OF-GENOME-SCALE-METABOLIC-MODEL): sterculate biosynthesis
Organism: an organism or community that the file does not name
5 reactions and 1 gene.

reaction | equation | compartment | EC | gene rule | PMID
S-Adenosyl-L-methionine:unsaturated-phospholipid methyltransferase (cyclizing) | S-Adenosyl-L-methionine + Phospholipid olefinic fatty acid -> H+ + S-Adenosyl-homocysteine + Phospholipid cyclopropane fatty acid | cytosol | 2.1.1.79 | NZ_AP017367_1_4099015_4097957 | -
cyclopropane fatty acid synthase (Phosphatidylethanolamine, n-C16:0) | 2 S-Adenosyl-L-methionine + phosphatidylethanolamine dihexadec-9enoyl -> 3 H+ + 2 S-Adenosyl-homocysteine + cyclopropane phosphatidylethanolamine dihexadec-9,10-cyclo-anoyl | cytosol | 2.1.1.79 | NZ_AP017367_1_4099015_4097957 | -
cyclopropane fatty acid synthase (Phosphatidylglycerol, n-C16:0) | 2 S-Adenosyl-L-methionine + Phosphatidylglycerol dihexadec-9-enoyl -> 2 H+ + 2 S-Adenosyl-homocysteine + cyclopropane phosphatidylglycerol dihexadec-9,10-cyclo-anoyl | cytosol | 2.1.1.79 | NZ_AP017367_1_4099015_4097957 | -
cyclopropane fatty acid synthase (Phosphatidylethanolamine, n-C18:0) | 2 S-Adenosyl-L-methionine + phosphatidylethanolamine dioctadec-11-enoyl -> 3 H+ + 2 S-Adenosyl-homocysteine + cyclopropane phosphatidylethanolamine dioctadec-11,12-cyclo-anoyl | cytosol | 2.1.1.79 | NZ_AP017367_1_4099015_4097957 | -
cyclopropane fatty acid synthase (Phosphatidylglycerol, n-C18:0) | 2 S-Adenosyl-L-methionine + Phosphatidylglycerol dioctadec-11-enoyl -> 2 H+ + 2 S-Adenosyl-homocysteine + cyclopropane phosphatidylglycerol dioctadec-11,12-cyclo-anoyl | cytosol | 2.1.1.79 | NZ_AP017367_1_4099015_4097957 | -